EMBL GEMs Prevotella albensis DSM 11370 JCM 12258: Nucleotide Metabolism
Organism: Prevotella albensis DSM 11370 JCM 12258
4 reactions and 4 genes.
The model file names no subsystems; reactions are grouped by the subsystem or pathway that their identifiers have in BiGG, VMH, KEGG or MetaCyc, so a group may be only a fragment of its pathway.

1. Adenylate kinase (Inorganic triphosphate) (ADK2), EC 2.7.4.3
   AMP + Inorganic triphosphate ⇌ ADP + Diphosphate  (cytosol)
   Genes: WP_027452435.1

2. CMP deaminase (CMPDAi), EC 3.5.4.12
   CMP + H+ + H2O → Ammonium + UMP  (cytosol)
   Genes: WP_027452585.1

3. CTP synthase  NH3 (CTPS1), EC 6.3.4.2
   ATP + Ammonium + UTP → ADP + CTP + 2 H+ + Phosphate  (cytosol)
   Genes: WP_024990525.1

4. 5-Methylcytosine aminohydrolase (MCSNAH), EC 3.5.4.1
   H+ + H2O + 5-Methylcytosine ⇌ Ammonium + Thymine  (cytosol)
   Genes: WP_027452427.1